Pyruvate metabolism in an organism or community that the file does not name
Subsystem of bin17.fa_assembly.RAST.mdl (vicru93/Community-scale-metabolic-modelling-in-AD), a genome-scale metabolic model of an organism or community that the file does not name. It holds 3 reactions and 11 genes.
The model file names no subsystems; reactions are grouped by the subsystem or pathway that their identifiers have in BiGG, VMH, KEGG or MetaCyc, so a group may be only a fragment of its pathway.

1. ATP:pyruvate,water phosphotransferase, EC 2.7.9.2
   H2O + ATP + Pyruvate => Phosphate + AMP + Phosphoenolpyruvate + 3 H+  (cytosol)
   Genes: bin17.fa_assembly.RAST.CDS.1063 and bin17.fa_assembly.RAST.CDS.1063_mRNA and bin17.fa_assembly.RAST.CDS.101 and bin17.fa_assembly.RAST.CDS.1708 and bin17.fa_assembly.RAST.CDS.1708_mRNA and bin17.fa_assembly.RAST.CDS.101_mRNA

2. Acetyl phosphate phosphohydrolase, EC 3.6.1.7
   H2O + Acetylphosphate => Phosphate + Acetate + H+  (cytosol)
   Genes: bin17.fa_assembly.RAST.CDS.2053

3. (R)-S-Lactoylglutathione hydrolase, EC 3.1.2.6
   H2O + (R)-S-Lactoylglutathione => GSH + H+ + D-Lactate  (cytosol)
   Genes: bin17.fa_assembly.RAST.CDS.2103_mRNA and bin17.fa_assembly.RAST.CDS.1240_mRNA and bin17.fa_assembly.RAST.CDS.1240 and bin17.fa_assembly.RAST.CDS.2103